Energy Metabolism in Novosphingobium aromaticivorans DSM 12444
Subsystem of EMBL GEMs Novosphingobium aromaticivorans DSM 12444, a genome-scale metabolic model of Novosphingobium aromaticivorans DSM 12444. It holds 3 reactions and 1 gene.
The model file names no subsystems; reactions are grouped by the subsystem or pathway that their identifiers have in BiGG, VMH, KEGG or MetaCyc, so a group may be only a fragment of its pathway.

1. Quinon:iron(III) oxidoreductase
   2 Fe3+ [extracellular space] + Ubiquinol [cytosol] => 2 Fe2+ [extracellular space] + 2 H+ [extracellular space] + Ubiquinone [cytosol]

2. Ferredoxin NADPH linked hydrogenase
   2 H2 + NADP+ + Ferredoxin (oxidized form 4:2) <=> 3 H+ + NADPH + Ferredoxin (reduced form 4:2)  (cytosol)

3. NADH dehydrogenase
   3 H+ [cytosol] + NADH [cytosol] + Ubiquinone [cytosol] => NAD+ [cytosol] + 2 H+ [extracellular space] + Ubiquinol [cytosol]
   Genes: WP_011443846.1